modelKMX_Humantransferin (edkerk/pcSecYeastSpecies): Reactions with no subsystem (part 81 of 106)
Organism: an organism or community that the file does not name
17128 reactions and 738 genes.

15350. r_KLMA_50178_peptide_translation
   877 ATP + 1754 H2O + 877 GTP + 30 Val-tRNA(Val) + 30 Ile-tRNA(Ile) + 44 Leu-tRNA(Leu) + 3 Trp-tRNA(Trp) + 6 Met-tRNA(Met) + 10 Cys-tRNA(Cys) + 14 His-tRNA(His) + 12 Tyr-tRNA(Tyr) + 39 Ala-tRNA(Ala) + 20 Asn-tRNA(Asn) + 15 Gln-tRNA(Gln) + 34 Gly-tRNA(Gly) + 26 Lys-tRNA(Lys) + 17 Phe-tRNA(Phe) + 21 Pro-tRNA(Pro) + 32 Ser-tRNA(Ser) + 17 Thr-tRNA(Thr) + 18 Asp-tRNA(Asp) + 17 s_0428 + 33 s_0748 => 1754 H+ + 877 ADP + 1754 phosphate + 877 GDP + 30 tRNA(Val), cytoplasmic + 30 tRNA(Ile), cytoplasmic + 44 tRNA(Leu), cytoplasmic + 3 tRNA(Trp), cytoplasmic + 6 tRNA(Met), cytoplasmic + 10 tRNA(Cys), cytoplasmic + 14 tRNA(His), cytoplasmic + 12 tRNA(Tyr), cytoplasmic + 39 tRNA(Ala), cytoplasmic + 20 tRNA(Asn), cytoplasmic + 15 tRNA(Gln), cytoplasmic + 34 tRNA(Gly), cytoplasmic + 26 tRNA(Lys), cytoplasmic + 17 tRNA(Phe), cytoplasmic + 21 tRNA(Pro), cytoplasmic + 32 tRNA(Ser), cytoplasmic + 17 tRNA(Thr), cytoplasmic + 18 tRNA(Asp), cytoplasmic + KLMA 50178 peptide + 17 s_1583 + 33 s_1591  (cytoplasm)

15351. r_KLMA_50183_peptide_translation
   771 ATP + 1542 H2O + 771 GTP + 35 Val-tRNA(Val) + 23 Ile-tRNA(Ile) + 32 Leu-tRNA(Leu) + 14 Met-tRNA(Met) + 5 Cys-tRNA(Cys) + 5 His-tRNA(His) + 12 Tyr-tRNA(Tyr) + 30 Ala-tRNA(Ala) + 14 Asn-tRNA(Asn) + 14 Gln-tRNA(Gln) + 41 Gly-tRNA(Gly) + 28 Lys-tRNA(Lys) + 11 Phe-tRNA(Phe) + 9 Pro-tRNA(Pro) + 28 Ser-tRNA(Ser) + 24 Thr-tRNA(Thr) + 21 Asp-tRNA(Asp) + 15 s_0428 + 24 s_0748 => 1542 H+ + 771 ADP + 1542 phosphate + 771 GDP + 35 tRNA(Val), cytoplasmic + 23 tRNA(Ile), cytoplasmic + 32 tRNA(Leu), cytoplasmic + 14 tRNA(Met), cytoplasmic + 5 tRNA(Cys), cytoplasmic + 5 tRNA(His), cytoplasmic + 12 tRNA(Tyr), cytoplasmic + 30 tRNA(Ala), cytoplasmic + 14 tRNA(Asn), cytoplasmic + 14 tRNA(Gln), cytoplasmic + 41 tRNA(Gly), cytoplasmic + 28 tRNA(Lys), cytoplasmic + 11 tRNA(Phe), cytoplasmic + 9 tRNA(Pro), cytoplasmic + 28 tRNA(Ser), cytoplasmic + 24 tRNA(Thr), cytoplasmic + 21 tRNA(Asp), cytoplasmic + KLMA 50183 peptide + 15 s_1583 + 24 s_1591  (cytoplasm)

15352. r_KLMA_50192_peptide_translation
   465 ATP + 930 H2O + 465 GTP + 17 Val-tRNA(Val) + 23 Ile-tRNA(Ile) + 26 Leu-tRNA(Leu) + 6 Trp-tRNA(Trp) + 5 Met-tRNA(Met) + 4 Cys-tRNA(Cys) + 5 His-tRNA(His) + 11 Tyr-tRNA(Tyr) + 12 Ala-tRNA(Ala) + 6 Asn-tRNA(Asn) + 7 Gln-tRNA(Gln) + 17 Gly-tRNA(Gly) + 13 Lys-tRNA(Lys) + 19 Phe-tRNA(Phe) + 7 Pro-tRNA(Pro) + 17 Ser-tRNA(Ser) + 8 Thr-tRNA(Thr) + 11 Asp-tRNA(Asp) + 10 s_0428 + 8 s_0748 => 930 H+ + 465 ADP + 930 phosphate + 465 GDP + 17 tRNA(Val), cytoplasmic + 23 tRNA(Ile), cytoplasmic + 26 tRNA(Leu), cytoplasmic + 6 tRNA(Trp), cytoplasmic + 5 tRNA(Met), cytoplasmic + 4 tRNA(Cys), cytoplasmic + 5 tRNA(His), cytoplasmic + 11 tRNA(Tyr), cytoplasmic + 12 tRNA(Ala), cytoplasmic + 6 tRNA(Asn), cytoplasmic + 7 tRNA(Gln), cytoplasmic + 17 tRNA(Gly), cytoplasmic + 13 tRNA(Lys), cytoplasmic + 19 tRNA(Phe), cytoplasmic + 7 tRNA(Pro), cytoplasmic + 17 tRNA(Ser), cytoplasmic + 8 tRNA(Thr), cytoplasmic + 11 tRNA(Asp), cytoplasmic + KLMA 50192 peptide + 10 s_1583 + 8 s_1591  (cytoplasm)

15353. r_KLMA_50193_peptide_translation
   1109 ATP + 2218 H2O + 1109 GTP + 37 Val-tRNA(Val) + 30 Ile-tRNA(Ile) + 51 Leu-tRNA(Leu) + 5 Trp-tRNA(Trp) + 16 Met-tRNA(Met) + 6 Cys-tRNA(Cys) + 10 His-tRNA(His) + 25 Tyr-tRNA(Tyr) + 26 Ala-tRNA(Ala) + 22 Asn-tRNA(Asn) + 14 Gln-tRNA(Gln) + 29 Gly-tRNA(Gly) + 41 Lys-tRNA(Lys) + 23 Phe-tRNA(Phe) + 21 Pro-tRNA(Pro) + 46 Ser-tRNA(Ser) + 30 Thr-tRNA(Thr) + 39 Asp-tRNA(Asp) + 39 s_0428 + 44 s_0748 => 2218 H+ + 1109 ADP + 2218 phosphate + 1109 GDP + 37 tRNA(Val), cytoplasmic + 30 tRNA(Ile), cytoplasmic + 51 tRNA(Leu), cytoplasmic + 5 tRNA(Trp), cytoplasmic + 16 tRNA(Met), cytoplasmic + 6 tRNA(Cys), cytoplasmic + 10 tRNA(His), cytoplasmic + 25 tRNA(Tyr), cytoplasmic + 26 tRNA(Ala), cytoplasmic + 22 tRNA(Asn), cytoplasmic + 14 tRNA(Gln), cytoplasmic + 29 tRNA(Gly), cytoplasmic + 41 tRNA(Lys), cytoplasmic + 23 tRNA(Phe), cytoplasmic + 21 tRNA(Pro), cytoplasmic + 46 tRNA(Ser), cytoplasmic + 30 tRNA(Thr), cytoplasmic + 39 tRNA(Asp), cytoplasmic + KLMA 50193 peptide + 39 s_1583 + 44 s_1591  (cytoplasm)

15354. r_KLMA_50195_peptide_translation
   479 ATP + 958 H2O + 479 GTP + 14 Val-tRNA(Val) + 17 Ile-tRNA(Ile) + 16 Leu-tRNA(Leu) + 3 Trp-tRNA(Trp) + 6 Met-tRNA(Met) + Cys-tRNA(Cys) + 7 His-tRNA(His) + 7 Tyr-tRNA(Tyr) + 12 Ala-tRNA(Ala) + 14 Asn-tRNA(Asn) + 9 Gln-tRNA(Gln) + 13 Gly-tRNA(Gly) + 24 Lys-tRNA(Lys) + 14 Phe-tRNA(Phe) + 11 Pro-tRNA(Pro) + 18 Ser-tRNA(Ser) + 19 Thr-tRNA(Thr) + 9 Asp-tRNA(Asp) + 14 s_0428 + 11 s_0748 => 958 H+ + 479 ADP + 958 phosphate + 479 GDP + 14 tRNA(Val), cytoplasmic + 17 tRNA(Ile), cytoplasmic + 16 tRNA(Leu), cytoplasmic + 3 tRNA(Trp), cytoplasmic + 6 tRNA(Met), cytoplasmic + tRNA(Cys), cytoplasmic + 7 tRNA(His), cytoplasmic + 7 tRNA(Tyr), cytoplasmic + 12 tRNA(Ala), cytoplasmic + 14 tRNA(Asn), cytoplasmic + 9 tRNA(Gln), cytoplasmic + 13 tRNA(Gly), cytoplasmic + 24 tRNA(Lys), cytoplasmic + 14 tRNA(Phe), cytoplasmic + 11 tRNA(Pro), cytoplasmic + 18 tRNA(Ser), cytoplasmic + 19 tRNA(Thr), cytoplasmic + 9 tRNA(Asp), cytoplasmic + KLMA 50195 peptide + 14 s_1583 + 11 s_1591  (cytoplasm)

15355. r_KLMA_50197_peptide_translation
   3787 ATP + 7574 H2O + 3787 GTP + 93 Val-tRNA(Val) + 131 Ile-tRNA(Ile) + 174 Leu-tRNA(Leu) + 35 Trp-tRNA(Trp) + 63 Met-tRNA(Met) + 29 Cys-tRNA(Cys) + 37 His-tRNA(His) + 105 Tyr-tRNA(Tyr) + 135 Ala-tRNA(Ala) + 79 Asn-tRNA(Asn) + 83 Gln-tRNA(Gln) + 125 Gly-tRNA(Gly) + 84 Lys-tRNA(Lys) + 120 Phe-tRNA(Phe) + 87 Pro-tRNA(Pro) + 123 Ser-tRNA(Ser) + 94 Thr-tRNA(Thr) + 94 Asp-tRNA(Asp) + 109 s_0428 + 93 s_0748 => 7574 H+ + 3787 ADP + 7574 phosphate + 3787 GDP + 93 tRNA(Val), cytoplasmic + 131 tRNA(Ile), cytoplasmic + 174 tRNA(Leu), cytoplasmic + 35 tRNA(Trp), cytoplasmic + 63 tRNA(Met), cytoplasmic + 29 tRNA(Cys), cytoplasmic + 37 tRNA(His), cytoplasmic + 105 tRNA(Tyr), cytoplasmic + 135 tRNA(Ala), cytoplasmic + 79 tRNA(Asn), cytoplasmic + 83 tRNA(Gln), cytoplasmic + 125 tRNA(Gly), cytoplasmic + 84 tRNA(Lys), cytoplasmic + 120 tRNA(Phe), cytoplasmic + 87 tRNA(Pro), cytoplasmic + 123 tRNA(Ser), cytoplasmic + 94 tRNA(Thr), cytoplasmic + 94 tRNA(Asp), cytoplasmic + KLMA 50197 peptide + 109 s_1583 + 93 s_1591  (cytoplasm)

15356. r_KLMA_50217_peptide_translation
   639 ATP + 1278 H2O + 639 GTP + 14 Val-tRNA(Val) + 21 Ile-tRNA(Ile) + 31 Leu-tRNA(Leu) + 2 Trp-tRNA(Trp) + 9 Met-tRNA(Met) + 4 Cys-tRNA(Cys) + 9 His-tRNA(His) + 12 Tyr-tRNA(Tyr) + 13 Ala-tRNA(Ala) + 15 Asn-tRNA(Asn) + 10 Gln-tRNA(Gln) + 24 Gly-tRNA(Gly) + 27 Lys-tRNA(Lys) + 15 Phe-tRNA(Phe) + 13 Pro-tRNA(Pro) + 19 Ser-tRNA(Ser) + 22 Thr-tRNA(Thr) + 21 Asp-tRNA(Asp) + 16 s_0428 + 22 s_0748 => 1278 H+ + 639 ADP + 1278 phosphate + 639 GDP + 14 tRNA(Val), cytoplasmic + 21 tRNA(Ile), cytoplasmic + 31 tRNA(Leu), cytoplasmic + 2 tRNA(Trp), cytoplasmic + 9 tRNA(Met), cytoplasmic + 4 tRNA(Cys), cytoplasmic + 9 tRNA(His), cytoplasmic + 12 tRNA(Tyr), cytoplasmic + 13 tRNA(Ala), cytoplasmic + 15 tRNA(Asn), cytoplasmic + 10 tRNA(Gln), cytoplasmic + 24 tRNA(Gly), cytoplasmic + 27 tRNA(Lys), cytoplasmic + 15 tRNA(Phe), cytoplasmic + 13 tRNA(Pro), cytoplasmic + 19 tRNA(Ser), cytoplasmic + 22 tRNA(Thr), cytoplasmic + 21 tRNA(Asp), cytoplasmic + KLMA 50217 peptide + 16 s_1583 + 22 s_1591  (cytoplasm)

15357. r_KLMA_50226_peptide_translation
   423 ATP + 846 H2O + 423 GTP + 18 Val-tRNA(Val) + 13 Ile-tRNA(Ile) + 22 Leu-tRNA(Leu) + 2 Trp-tRNA(Trp) + 4 Met-tRNA(Met) + Cys-tRNA(Cys) + 2 His-tRNA(His) + 8 Tyr-tRNA(Tyr) + 8 Ala-tRNA(Ala) + 8 Asn-tRNA(Asn) + 9 Gln-tRNA(Gln) + 14 Gly-tRNA(Gly) + 15 Lys-tRNA(Lys) + 11 Phe-tRNA(Phe) + 9 Pro-tRNA(Pro) + 17 Ser-tRNA(Ser) + 9 Thr-tRNA(Thr) + 17 Asp-tRNA(Asp) + 11 s_0428 + 13 s_0748 => 846 H+ + 423 ADP + 846 phosphate + 423 GDP + 18 tRNA(Val), cytoplasmic + 13 tRNA(Ile), cytoplasmic + 22 tRNA(Leu), cytoplasmic + 2 tRNA(Trp), cytoplasmic + 4 tRNA(Met), cytoplasmic + tRNA(Cys), cytoplasmic + 2 tRNA(His), cytoplasmic + 8 tRNA(Tyr), cytoplasmic + 8 tRNA(Ala), cytoplasmic + 8 tRNA(Asn), cytoplasmic + 9 tRNA(Gln), cytoplasmic + 14 tRNA(Gly), cytoplasmic + 15 tRNA(Lys), cytoplasmic + 11 tRNA(Phe), cytoplasmic + 9 tRNA(Pro), cytoplasmic + 17 tRNA(Ser), cytoplasmic + 9 tRNA(Thr), cytoplasmic + 17 tRNA(Asp), cytoplasmic + KLMA 50226 peptide + 11 s_1583 + 13 s_1591  (cytoplasm)

15358. r_KLMA_50229_peptide_translation
   421 ATP + 842 H2O + 421 GTP + 12 Val-tRNA(Val) + 24 Ile-tRNA(Ile) + 18 Leu-tRNA(Leu) + 8 Met-tRNA(Met) + 3 Cys-tRNA(Cys) + 6 His-tRNA(His) + 11 Tyr-tRNA(Tyr) + 11 Ala-tRNA(Ala) + 11 Asn-tRNA(Asn) + 6 Gln-tRNA(Gln) + 10 Gly-tRNA(Gly) + 15 Lys-tRNA(Lys) + 4 Phe-tRNA(Phe) + 8 Pro-tRNA(Pro) + 19 Ser-tRNA(Ser) + 4 Thr-tRNA(Thr) + 13 Asp-tRNA(Asp) + 7 s_0428 + 20 s_0748 => 842 H+ + 421 ADP + 842 phosphate + 421 GDP + 12 tRNA(Val), cytoplasmic + 24 tRNA(Ile), cytoplasmic + 18 tRNA(Leu), cytoplasmic + 8 tRNA(Met), cytoplasmic + 3 tRNA(Cys), cytoplasmic + 6 tRNA(His), cytoplasmic + 11 tRNA(Tyr), cytoplasmic + 11 tRNA(Ala), cytoplasmic + 11 tRNA(Asn), cytoplasmic + 6 tRNA(Gln), cytoplasmic + 10 tRNA(Gly), cytoplasmic + 15 tRNA(Lys), cytoplasmic + 4 tRNA(Phe), cytoplasmic + 8 tRNA(Pro), cytoplasmic + 19 tRNA(Ser), cytoplasmic + 4 tRNA(Thr), cytoplasmic + 13 tRNA(Asp), cytoplasmic + KLMA 50229 peptide + 7 s_1583 + 20 s_1591  (cytoplasm)

15359. r_KLMA_50231_peptide_translation
   789 ATP + 1578 H2O + 789 GTP + 27 Val-tRNA(Val) + 20 Ile-tRNA(Ile) + 41 Leu-tRNA(Leu) + 3 Trp-tRNA(Trp) + 10 Met-tRNA(Met) + 2 Cys-tRNA(Cys) + 9 His-tRNA(His) + 14 Tyr-tRNA(Tyr) + 33 Ala-tRNA(Ala) + 16 Asn-tRNA(Asn) + 20 Gln-tRNA(Gln) + 31 Gly-tRNA(Gly) + 27 Lys-tRNA(Lys) + 14 Phe-tRNA(Phe) + 17 Pro-tRNA(Pro) + 27 Ser-tRNA(Ser) + 25 Thr-tRNA(Thr) + 20 Asp-tRNA(Asp) + 16 s_0428 + 22 s_0748 => 1578 H+ + 789 ADP + 1578 phosphate + 789 GDP + 27 tRNA(Val), cytoplasmic + 20 tRNA(Ile), cytoplasmic + 41 tRNA(Leu), cytoplasmic + 3 tRNA(Trp), cytoplasmic + 10 tRNA(Met), cytoplasmic + 2 tRNA(Cys), cytoplasmic + 9 tRNA(His), cytoplasmic + 14 tRNA(Tyr), cytoplasmic + 33 tRNA(Ala), cytoplasmic + 16 tRNA(Asn), cytoplasmic + 20 tRNA(Gln), cytoplasmic + 31 tRNA(Gly), cytoplasmic + 27 tRNA(Lys), cytoplasmic + 14 tRNA(Phe), cytoplasmic + 17 tRNA(Pro), cytoplasmic + 27 tRNA(Ser), cytoplasmic + 25 tRNA(Thr), cytoplasmic + 20 tRNA(Asp), cytoplasmic + KLMA 50231 peptide + 16 s_1583 + 22 s_1591  (cytoplasm)

15360. r_KLMA_50232_peptide_translation
   1169 ATP + 2338 H2O + 1169 GTP + 46 Val-tRNA(Val) + 50 Ile-tRNA(Ile) + 63 Leu-tRNA(Leu) + 11 Trp-tRNA(Trp) + 12 Met-tRNA(Met) + 14 Cys-tRNA(Cys) + 8 His-tRNA(His) + 24 Tyr-tRNA(Tyr) + 43 Ala-tRNA(Ala) + 20 Asn-tRNA(Asn) + 14 Gln-tRNA(Gln) + 46 Gly-tRNA(Gly) + 27 Lys-tRNA(Lys) + 38 Phe-tRNA(Phe) + 20 Pro-tRNA(Pro) + 58 Ser-tRNA(Ser) + 24 Thr-tRNA(Thr) + 20 Asp-tRNA(Asp) + 23 s_0428 + 23 s_0748 => 2338 H+ + 1169 ADP + 2338 phosphate + 1169 GDP + 46 tRNA(Val), cytoplasmic + 50 tRNA(Ile), cytoplasmic + 63 tRNA(Leu), cytoplasmic + 11 tRNA(Trp), cytoplasmic + 12 tRNA(Met), cytoplasmic + 14 tRNA(Cys), cytoplasmic + 8 tRNA(His), cytoplasmic + 24 tRNA(Tyr), cytoplasmic + 43 tRNA(Ala), cytoplasmic + 20 tRNA(Asn), cytoplasmic + 14 tRNA(Gln), cytoplasmic + 46 tRNA(Gly), cytoplasmic + 27 tRNA(Lys), cytoplasmic + 38 tRNA(Phe), cytoplasmic + 20 tRNA(Pro), cytoplasmic + 58 tRNA(Ser), cytoplasmic + 24 tRNA(Thr), cytoplasmic + 20 tRNA(Asp), cytoplasmic + KLMA 50232 peptide + 23 s_1583 + 23 s_1591  (cytoplasm)

15361. r_KLMA_50233_peptide_translation
   1347 ATP + 2694 H2O + 1347 GTP + 51 Val-tRNA(Val) + 53 Ile-tRNA(Ile) + 71 Leu-tRNA(Leu) + 11 Trp-tRNA(Trp) + 22 Met-tRNA(Met) + 3 Cys-tRNA(Cys) + 12 His-tRNA(His) + 27 Tyr-tRNA(Tyr) + 49 Ala-tRNA(Ala) + 23 Asn-tRNA(Asn) + 16 Gln-tRNA(Gln) + 46 Gly-tRNA(Gly) + 29 Lys-tRNA(Lys) + 26 Phe-tRNA(Phe) + 33 Pro-tRNA(Pro) + 57 Ser-tRNA(Ser) + 47 Thr-tRNA(Thr) + 22 Asp-tRNA(Asp) + 33 s_0428 + 42 s_0748 => 2694 H+ + 1347 ADP + 2694 phosphate + 1347 GDP + 51 tRNA(Val), cytoplasmic + 53 tRNA(Ile), cytoplasmic + 71 tRNA(Leu), cytoplasmic + 11 tRNA(Trp), cytoplasmic + 22 tRNA(Met), cytoplasmic + 3 tRNA(Cys), cytoplasmic + 12 tRNA(His), cytoplasmic + 27 tRNA(Tyr), cytoplasmic + 49 tRNA(Ala), cytoplasmic + 23 tRNA(Asn), cytoplasmic + 16 tRNA(Gln), cytoplasmic + 46 tRNA(Gly), cytoplasmic + 29 tRNA(Lys), cytoplasmic + 26 tRNA(Phe), cytoplasmic + 33 tRNA(Pro), cytoplasmic + 57 tRNA(Ser), cytoplasmic + 47 tRNA(Thr), cytoplasmic + 22 tRNA(Asp), cytoplasmic + KLMA 50233 peptide + 33 s_1583 + 42 s_1591  (cytoplasm)

15362. r_KLMA_50235_peptide_translation
   1359 ATP + 2718 H2O + 1359 GTP + 42 Val-tRNA(Val) + 49 Ile-tRNA(Ile) + 70 Leu-tRNA(Leu) + 13 Trp-tRNA(Trp) + 11 Met-tRNA(Met) + 9 Cys-tRNA(Cys) + 17 His-tRNA(His) + 32 Tyr-tRNA(Tyr) + 44 Ala-tRNA(Ala) + 36 Asn-tRNA(Asn) + 20 Gln-tRNA(Gln) + 35 Gly-tRNA(Gly) + 49 Lys-tRNA(Lys) + 38 Phe-tRNA(Phe) + 30 Pro-tRNA(Pro) + 40 Ser-tRNA(Ser) + 40 Thr-tRNA(Thr) + 32 Asp-tRNA(Asp) + 29 s_0428 + 43 s_0748 => 2718 H+ + 1359 ADP + 2718 phosphate + 1359 GDP + 42 tRNA(Val), cytoplasmic + 49 tRNA(Ile), cytoplasmic + 70 tRNA(Leu), cytoplasmic + 13 tRNA(Trp), cytoplasmic + 11 tRNA(Met), cytoplasmic + 9 tRNA(Cys), cytoplasmic + 17 tRNA(His), cytoplasmic + 32 tRNA(Tyr), cytoplasmic + 44 tRNA(Ala), cytoplasmic + 36 tRNA(Asn), cytoplasmic + 20 tRNA(Gln), cytoplasmic + 35 tRNA(Gly), cytoplasmic + 49 tRNA(Lys), cytoplasmic + 38 tRNA(Phe), cytoplasmic + 30 tRNA(Pro), cytoplasmic + 40 tRNA(Ser), cytoplasmic + 40 tRNA(Thr), cytoplasmic + 32 tRNA(Asp), cytoplasmic + KLMA 50235 peptide + 29 s_1583 + 43 s_1591  (cytoplasm)

15363. r_KLMA_50241_peptide_translation
   453 ATP + 906 H2O + 453 GTP + 12 Val-tRNA(Val) + 11 Ile-tRNA(Ile) + 14 Leu-tRNA(Leu) + 7 Trp-tRNA(Trp) + 3 Met-tRNA(Met) + 2 Cys-tRNA(Cys) + 3 His-tRNA(His) + 4 Tyr-tRNA(Tyr) + 13 Ala-tRNA(Ala) + 8 Asn-tRNA(Asn) + 8 Gln-tRNA(Gln) + 9 Gly-tRNA(Gly) + 18 Lys-tRNA(Lys) + 15 Phe-tRNA(Phe) + 12 Pro-tRNA(Pro) + 21 Ser-tRNA(Ser) + 11 Thr-tRNA(Thr) + 14 Asp-tRNA(Asp) + 18 s_0428 + 23 s_0748 => 906 H+ + 453 ADP + 906 phosphate + 453 GDP + 12 tRNA(Val), cytoplasmic + 11 tRNA(Ile), cytoplasmic + 14 tRNA(Leu), cytoplasmic + 7 tRNA(Trp), cytoplasmic + 3 tRNA(Met), cytoplasmic + 2 tRNA(Cys), cytoplasmic + 3 tRNA(His), cytoplasmic + 4 tRNA(Tyr), cytoplasmic + 13 tRNA(Ala), cytoplasmic + 8 tRNA(Asn), cytoplasmic + 8 tRNA(Gln), cytoplasmic + 9 tRNA(Gly), cytoplasmic + 18 tRNA(Lys), cytoplasmic + 15 tRNA(Phe), cytoplasmic + 12 tRNA(Pro), cytoplasmic + 21 tRNA(Ser), cytoplasmic + 11 tRNA(Thr), cytoplasmic + 14 tRNA(Asp), cytoplasmic + KLMA 50241 peptide + 18 s_1583 + 23 s_1591  (cytoplasm)

15364. r_KLMA_50250_peptide_translation
   1845 ATP + 3690 H2O + 1845 GTP + 66 Val-tRNA(Val) + 83 Ile-tRNA(Ile) + 106 Leu-tRNA(Leu) + 15 Trp-tRNA(Trp) + 22 Met-tRNA(Met) + 4 Cys-tRNA(Cys) + 25 His-tRNA(His) + 46 Tyr-tRNA(Tyr) + 50 Ala-tRNA(Ala) + 49 Asn-tRNA(Asn) + 28 Gln-tRNA(Gln) + 46 Gly-tRNA(Gly) + 46 Lys-tRNA(Lys) + 73 Phe-tRNA(Phe) + 33 Pro-tRNA(Pro) + 64 Ser-tRNA(Ser) + 49 Thr-tRNA(Thr) + 43 Asp-tRNA(Asp) + 29 s_0428 + 45 s_0748 => 3690 H+ + 1845 ADP + 3690 phosphate + 1845 GDP + 66 tRNA(Val), cytoplasmic + 83 tRNA(Ile), cytoplasmic + 106 tRNA(Leu), cytoplasmic + 15 tRNA(Trp), cytoplasmic + 22 tRNA(Met), cytoplasmic + 4 tRNA(Cys), cytoplasmic + 25 tRNA(His), cytoplasmic + 46 tRNA(Tyr), cytoplasmic + 50 tRNA(Ala), cytoplasmic + 49 tRNA(Asn), cytoplasmic + 28 tRNA(Gln), cytoplasmic + 46 tRNA(Gly), cytoplasmic + 46 tRNA(Lys), cytoplasmic + 73 tRNA(Phe), cytoplasmic + 33 tRNA(Pro), cytoplasmic + 64 tRNA(Ser), cytoplasmic + 49 tRNA(Thr), cytoplasmic + 43 tRNA(Asp), cytoplasmic + KLMA 50250 peptide + 29 s_1583 + 45 s_1591  (cytoplasm)

15365. r_KLMA_50258_peptide_translation
   915 ATP + 1830 H2O + 915 GTP + 36 Val-tRNA(Val) + 35 Ile-tRNA(Ile) + 34 Leu-tRNA(Leu) + 8 Trp-tRNA(Trp) + 13 Met-tRNA(Met) + 5 Cys-tRNA(Cys) + 9 His-tRNA(His) + 22 Tyr-tRNA(Tyr) + 25 Ala-tRNA(Ala) + 19 Asn-tRNA(Asn) + 19 Gln-tRNA(Gln) + 22 Gly-tRNA(Gly) + 31 Lys-tRNA(Lys) + 12 Phe-tRNA(Phe) + 19 Pro-tRNA(Pro) + 30 Ser-tRNA(Ser) + 23 Thr-tRNA(Thr) + 26 Asp-tRNA(Asp) + 30 s_0428 + 39 s_0748 => 1830 H+ + 915 ADP + 1830 phosphate + 915 GDP + 36 tRNA(Val), cytoplasmic + 35 tRNA(Ile), cytoplasmic + 34 tRNA(Leu), cytoplasmic + 8 tRNA(Trp), cytoplasmic + 13 tRNA(Met), cytoplasmic + 5 tRNA(Cys), cytoplasmic + 9 tRNA(His), cytoplasmic + 22 tRNA(Tyr), cytoplasmic + 25 tRNA(Ala), cytoplasmic + 19 tRNA(Asn), cytoplasmic + 19 tRNA(Gln), cytoplasmic + 22 tRNA(Gly), cytoplasmic + 31 tRNA(Lys), cytoplasmic + 12 tRNA(Phe), cytoplasmic + 19 tRNA(Pro), cytoplasmic + 30 tRNA(Ser), cytoplasmic + 23 tRNA(Thr), cytoplasmic + 26 tRNA(Asp), cytoplasmic + KLMA 50258 peptide + 30 s_1583 + 39 s_1591  (cytoplasm)

15366. r_KLMA_50260_peptide_translation
   693 ATP + 1386 H2O + 693 GTP + 17 Val-tRNA(Val) + 11 Ile-tRNA(Ile) + 29 Leu-tRNA(Leu) + 8 Trp-tRNA(Trp) + 9 Met-tRNA(Met) + 2 Cys-tRNA(Cys) + 8 His-tRNA(His) + 14 Tyr-tRNA(Tyr) + 35 Ala-tRNA(Ala) + 29 Asn-tRNA(Asn) + 12 Gln-tRNA(Gln) + 27 Gly-tRNA(Gly) + 30 Lys-tRNA(Lys) + 18 Phe-tRNA(Phe) + 14 Pro-tRNA(Pro) + 14 Ser-tRNA(Ser) + 16 Thr-tRNA(Thr) + 18 Asp-tRNA(Asp) + 11 s_0428 + 24 s_0748 => 1386 H+ + 693 ADP + 1386 phosphate + 693 GDP + 17 tRNA(Val), cytoplasmic + 11 tRNA(Ile), cytoplasmic + 29 tRNA(Leu), cytoplasmic + 8 tRNA(Trp), cytoplasmic + 9 tRNA(Met), cytoplasmic + 2 tRNA(Cys), cytoplasmic + 8 tRNA(His), cytoplasmic + 14 tRNA(Tyr), cytoplasmic + 35 tRNA(Ala), cytoplasmic + 29 tRNA(Asn), cytoplasmic + 12 tRNA(Gln), cytoplasmic + 27 tRNA(Gly), cytoplasmic + 30 tRNA(Lys), cytoplasmic + 18 tRNA(Phe), cytoplasmic + 14 tRNA(Pro), cytoplasmic + 14 tRNA(Ser), cytoplasmic + 16 tRNA(Thr), cytoplasmic + 18 tRNA(Asp), cytoplasmic + KLMA 50260 peptide + 11 s_1583 + 24 s_1591  (cytoplasm)

15367. r_KLMA_50267_peptide_translation
   763 ATP + 1526 H2O + 763 GTP + 25 Val-tRNA(Val) + 46 Ile-tRNA(Ile) + 44 Leu-tRNA(Leu) + 7 Trp-tRNA(Trp) + 13 Met-tRNA(Met) + 6 Cys-tRNA(Cys) + 9 His-tRNA(His) + 16 Tyr-tRNA(Tyr) + 16 Ala-tRNA(Ala) + 13 Asn-tRNA(Asn) + 11 Gln-tRNA(Gln) + 19 Gly-tRNA(Gly) + 20 Lys-tRNA(Lys) + 25 Phe-tRNA(Phe) + 18 Pro-tRNA(Pro) + 35 Ser-tRNA(Ser) + 21 Thr-tRNA(Thr) + 10 Asp-tRNA(Asp) + 17 s_0428 + 10 s_0748 => 1526 H+ + 763 ADP + 1526 phosphate + 763 GDP + 25 tRNA(Val), cytoplasmic + 46 tRNA(Ile), cytoplasmic + 44 tRNA(Leu), cytoplasmic + 7 tRNA(Trp), cytoplasmic + 13 tRNA(Met), cytoplasmic + 6 tRNA(Cys), cytoplasmic + 9 tRNA(His), cytoplasmic + 16 tRNA(Tyr), cytoplasmic + 16 tRNA(Ala), cytoplasmic + 13 tRNA(Asn), cytoplasmic + 11 tRNA(Gln), cytoplasmic + 19 tRNA(Gly), cytoplasmic + 20 tRNA(Lys), cytoplasmic + 25 tRNA(Phe), cytoplasmic + 18 tRNA(Pro), cytoplasmic + 35 tRNA(Ser), cytoplasmic + 21 tRNA(Thr), cytoplasmic + 10 tRNA(Asp), cytoplasmic + KLMA 50267 peptide + 17 s_1583 + 10 s_1591  (cytoplasm)

15368. r_KLMA_50269_peptide_translation
   867 ATP + 1734 H2O + 867 GTP + 29 Val-tRNA(Val) + 22 Ile-tRNA(Ile) + 30 Leu-tRNA(Leu) + 3 Trp-tRNA(Trp) + 10 Met-tRNA(Met) + 7 Cys-tRNA(Cys) + 8 His-tRNA(His) + 13 Tyr-tRNA(Tyr) + 25 Ala-tRNA(Ala) + 8 Asn-tRNA(Asn) + 17 Gln-tRNA(Gln) + 26 Gly-tRNA(Gly) + 49 Lys-tRNA(Lys) + 35 Phe-tRNA(Phe) + 21 Pro-tRNA(Pro) + 26 Ser-tRNA(Ser) + 23 Thr-tRNA(Thr) + 40 Asp-tRNA(Asp) + 14 s_0428 + 27 s_0748 => 1734 H+ + 867 ADP + 1734 phosphate + 867 GDP + 29 tRNA(Val), cytoplasmic + 22 tRNA(Ile), cytoplasmic + 30 tRNA(Leu), cytoplasmic + 3 tRNA(Trp), cytoplasmic + 10 tRNA(Met), cytoplasmic + 7 tRNA(Cys), cytoplasmic + 8 tRNA(His), cytoplasmic + 13 tRNA(Tyr), cytoplasmic + 25 tRNA(Ala), cytoplasmic + 8 tRNA(Asn), cytoplasmic + 17 tRNA(Gln), cytoplasmic + 26 tRNA(Gly), cytoplasmic + 49 tRNA(Lys), cytoplasmic + 35 tRNA(Phe), cytoplasmic + 21 tRNA(Pro), cytoplasmic + 26 tRNA(Ser), cytoplasmic + 23 tRNA(Thr), cytoplasmic + 40 tRNA(Asp), cytoplasmic + KLMA 50269 peptide + 14 s_1583 + 27 s_1591  (cytoplasm)

15369. r_KLMA_50270_peptide_translation
   423 ATP + 846 H2O + 423 GTP + 15 Val-tRNA(Val) + 15 Ile-tRNA(Ile) + 16 Leu-tRNA(Leu) + Trp-tRNA(Trp) + 8 Met-tRNA(Met) + 7 Cys-tRNA(Cys) + 8 His-tRNA(His) + 6 Tyr-tRNA(Tyr) + 17 Ala-tRNA(Ala) + 9 Asn-tRNA(Asn) + 4 Gln-tRNA(Gln) + 13 Gly-tRNA(Gly) + 12 Lys-tRNA(Lys) + 5 Phe-tRNA(Phe) + 8 Pro-tRNA(Pro) + 11 Ser-tRNA(Ser) + 13 Thr-tRNA(Thr) + 19 Asp-tRNA(Asp) + 10 s_0428 + 14 s_0748 => 846 H+ + 423 ADP + 846 phosphate + 423 GDP + 15 tRNA(Val), cytoplasmic + 15 tRNA(Ile), cytoplasmic + 16 tRNA(Leu), cytoplasmic + tRNA(Trp), cytoplasmic + 8 tRNA(Met), cytoplasmic + 7 tRNA(Cys), cytoplasmic + 8 tRNA(His), cytoplasmic + 6 tRNA(Tyr), cytoplasmic + 17 tRNA(Ala), cytoplasmic + 9 tRNA(Asn), cytoplasmic + 4 tRNA(Gln), cytoplasmic + 13 tRNA(Gly), cytoplasmic + 12 tRNA(Lys), cytoplasmic + 5 tRNA(Phe), cytoplasmic + 8 tRNA(Pro), cytoplasmic + 11 tRNA(Ser), cytoplasmic + 13 tRNA(Thr), cytoplasmic + 19 tRNA(Asp), cytoplasmic + KLMA 50270 peptide + 10 s_1583 + 14 s_1591  (cytoplasm)

15370. r_KLMA_50271_peptide_translation
   691 ATP + 1382 H2O + 691 GTP + 22 Val-tRNA(Val) + 22 Ile-tRNA(Ile) + 46 Leu-tRNA(Leu) + 7 Trp-tRNA(Trp) + 8 Met-tRNA(Met) + 4 Cys-tRNA(Cys) + 10 His-tRNA(His) + 25 Tyr-tRNA(Tyr) + 32 Ala-tRNA(Ala) + 9 Asn-tRNA(Asn) + 13 Gln-tRNA(Gln) + 19 Gly-tRNA(Gly) + 25 Lys-tRNA(Lys) + 23 Phe-tRNA(Phe) + 12 Pro-tRNA(Pro) + 21 Ser-tRNA(Ser) + 18 Thr-tRNA(Thr) + 5 Asp-tRNA(Asp) + 9 s_0428 + 15 s_0748 => 1382 H+ + 691 ADP + 1382 phosphate + 691 GDP + 22 tRNA(Val), cytoplasmic + 22 tRNA(Ile), cytoplasmic + 46 tRNA(Leu), cytoplasmic + 7 tRNA(Trp), cytoplasmic + 8 tRNA(Met), cytoplasmic + 4 tRNA(Cys), cytoplasmic + 10 tRNA(His), cytoplasmic + 25 tRNA(Tyr), cytoplasmic + 32 tRNA(Ala), cytoplasmic + 9 tRNA(Asn), cytoplasmic + 13 tRNA(Gln), cytoplasmic + 19 tRNA(Gly), cytoplasmic + 25 tRNA(Lys), cytoplasmic + 23 tRNA(Phe), cytoplasmic + 12 tRNA(Pro), cytoplasmic + 21 tRNA(Ser), cytoplasmic + 18 tRNA(Thr), cytoplasmic + 5 tRNA(Asp), cytoplasmic + KLMA 50271 peptide + 9 s_1583 + 15 s_1591  (cytoplasm)

15371. r_KLMA_50274_peptide_translation
   1297 ATP + 2594 H2O + 1297 GTP + 51 Val-tRNA(Val) + 58 Ile-tRNA(Ile) + 51 Leu-tRNA(Leu) + 12 Met-tRNA(Met) + Cys-tRNA(Cys) + 9 His-tRNA(His) + 13 Tyr-tRNA(Tyr) + 50 Ala-tRNA(Ala) + 39 Asn-tRNA(Asn) + 18 Gln-tRNA(Gln) + 43 Gly-tRNA(Gly) + 55 Lys-tRNA(Lys) + 20 Phe-tRNA(Phe) + 21 Pro-tRNA(Pro) + 39 Ser-tRNA(Ser) + 41 Thr-tRNA(Thr) + 51 Asp-tRNA(Asp) + 30 s_0428 + 46 s_0748 => 2594 H+ + 1297 ADP + 2594 phosphate + 1297 GDP + 51 tRNA(Val), cytoplasmic + 58 tRNA(Ile), cytoplasmic + 51 tRNA(Leu), cytoplasmic + 12 tRNA(Met), cytoplasmic + tRNA(Cys), cytoplasmic + 9 tRNA(His), cytoplasmic + 13 tRNA(Tyr), cytoplasmic + 50 tRNA(Ala), cytoplasmic + 39 tRNA(Asn), cytoplasmic + 18 tRNA(Gln), cytoplasmic + 43 tRNA(Gly), cytoplasmic + 55 tRNA(Lys), cytoplasmic + 20 tRNA(Phe), cytoplasmic + 21 tRNA(Pro), cytoplasmic + 39 tRNA(Ser), cytoplasmic + 41 tRNA(Thr), cytoplasmic + 51 tRNA(Asp), cytoplasmic + KLMA 50274 peptide + 30 s_1583 + 46 s_1591  (cytoplasm)

15372. r_KLMA_50278_peptide_translation
   1225 ATP + 2450 H2O + 1225 GTP + 41 Val-tRNA(Val) + 46 Ile-tRNA(Ile) + 50 Leu-tRNA(Leu) + 23 Trp-tRNA(Trp) + 17 Met-tRNA(Met) + 13 Cys-tRNA(Cys) + 6 His-tRNA(His) + 37 Tyr-tRNA(Tyr) + 37 Ala-tRNA(Ala) + 22 Asn-tRNA(Asn) + 14 Gln-tRNA(Gln) + 35 Gly-tRNA(Gly) + 35 Lys-tRNA(Lys) + 46 Phe-tRNA(Phe) + 25 Pro-tRNA(Pro) + 53 Ser-tRNA(Ser) + 34 Thr-tRNA(Thr) + 23 Asp-tRNA(Asp) + 25 s_0428 + 30 s_0748 => 2450 H+ + 1225 ADP + 2450 phosphate + 1225 GDP + 41 tRNA(Val), cytoplasmic + 46 tRNA(Ile), cytoplasmic + 50 tRNA(Leu), cytoplasmic + 23 tRNA(Trp), cytoplasmic + 17 tRNA(Met), cytoplasmic + 13 tRNA(Cys), cytoplasmic + 6 tRNA(His), cytoplasmic + 37 tRNA(Tyr), cytoplasmic + 37 tRNA(Ala), cytoplasmic + 22 tRNA(Asn), cytoplasmic + 14 tRNA(Gln), cytoplasmic + 35 tRNA(Gly), cytoplasmic + 35 tRNA(Lys), cytoplasmic + 46 tRNA(Phe), cytoplasmic + 25 tRNA(Pro), cytoplasmic + 53 tRNA(Ser), cytoplasmic + 34 tRNA(Thr), cytoplasmic + 23 tRNA(Asp), cytoplasmic + KLMA 50278 peptide + 25 s_1583 + 30 s_1591  (cytoplasm)

15373. r_KLMA_50283_peptide_translation
   2701 ATP + 5402 H2O + 2701 GTP + 99 Val-tRNA(Val) + 71 Ile-tRNA(Ile) + 127 Leu-tRNA(Leu) + 17 Trp-tRNA(Trp) + 36 Met-tRNA(Met) + 19 Cys-tRNA(Cys) + 26 His-tRNA(His) + 27 Tyr-tRNA(Tyr) + 112 Ala-tRNA(Ala) + 59 Asn-tRNA(Asn) + 55 Gln-tRNA(Gln) + 104 Gly-tRNA(Gly) + 73 Lys-tRNA(Lys) + 59 Phe-tRNA(Phe) + 67 Pro-tRNA(Pro) + 110 Ser-tRNA(Ser) + 71 Thr-tRNA(Thr) + 75 Asp-tRNA(Asp) + 53 s_0428 + 90 s_0748 => 5402 H+ + 2701 ADP + 5402 phosphate + 2701 GDP + 99 tRNA(Val), cytoplasmic + 71 tRNA(Ile), cytoplasmic + 127 tRNA(Leu), cytoplasmic + 17 tRNA(Trp), cytoplasmic + 36 tRNA(Met), cytoplasmic + 19 tRNA(Cys), cytoplasmic + 26 tRNA(His), cytoplasmic + 27 tRNA(Tyr), cytoplasmic + 112 tRNA(Ala), cytoplasmic + 59 tRNA(Asn), cytoplasmic + 55 tRNA(Gln), cytoplasmic + 104 tRNA(Gly), cytoplasmic + 73 tRNA(Lys), cytoplasmic + 59 tRNA(Phe), cytoplasmic + 67 tRNA(Pro), cytoplasmic + 110 tRNA(Ser), cytoplasmic + 71 tRNA(Thr), cytoplasmic + 75 tRNA(Asp), cytoplasmic + KLMA 50283 peptide + 53 s_1583 + 90 s_1591  (cytoplasm)

15374. r_KLMA_50284_peptide_translation
   637 ATP + 1274 H2O + 637 GTP + 17 Val-tRNA(Val) + 15 Ile-tRNA(Ile) + 31 Leu-tRNA(Leu) + 11 Trp-tRNA(Trp) + 13 Met-tRNA(Met) + 6 Cys-tRNA(Cys) + 18 His-tRNA(His) + 19 Tyr-tRNA(Tyr) + 25 Ala-tRNA(Ala) + 9 Asn-tRNA(Asn) + 13 Gln-tRNA(Gln) + 16 Gly-tRNA(Gly) + 17 Lys-tRNA(Lys) + 28 Phe-tRNA(Phe) + 15 Pro-tRNA(Pro) + 18 Ser-tRNA(Ser) + 14 Thr-tRNA(Thr) + 8 Asp-tRNA(Asp) + 9 s_0428 + 16 s_0748 => 1274 H+ + 637 ADP + 1274 phosphate + 637 GDP + 17 tRNA(Val), cytoplasmic + 15 tRNA(Ile), cytoplasmic + 31 tRNA(Leu), cytoplasmic + 11 tRNA(Trp), cytoplasmic + 13 tRNA(Met), cytoplasmic + 6 tRNA(Cys), cytoplasmic + 18 tRNA(His), cytoplasmic + 19 tRNA(Tyr), cytoplasmic + 25 tRNA(Ala), cytoplasmic + 9 tRNA(Asn), cytoplasmic + 13 tRNA(Gln), cytoplasmic + 16 tRNA(Gly), cytoplasmic + 17 tRNA(Lys), cytoplasmic + 28 tRNA(Phe), cytoplasmic + 15 tRNA(Pro), cytoplasmic + 18 tRNA(Ser), cytoplasmic + 14 tRNA(Thr), cytoplasmic + 8 tRNA(Asp), cytoplasmic + KLMA 50284 peptide + 9 s_1583 + 16 s_1591  (cytoplasm)

15375. r_KLMA_50290_peptide_translation
   2879 ATP + 5758 H2O + 2879 GTP + 89 Val-tRNA(Val) + 103 Ile-tRNA(Ile) + 141 Leu-tRNA(Leu) + 17 Trp-tRNA(Trp) + 27 Met-tRNA(Met) + 20 Cys-tRNA(Cys) + 26 His-tRNA(His) + 55 Tyr-tRNA(Tyr) + 78 Ala-tRNA(Ala) + 77 Asn-tRNA(Asn) + 42 Gln-tRNA(Gln) + 70 Gly-tRNA(Gly) + 81 Lys-tRNA(Lys) + 83 Phe-tRNA(Phe) + 64 Pro-tRNA(Pro) + 160 Ser-tRNA(Ser) + 74 Thr-tRNA(Thr) + 76 Asp-tRNA(Asp) + 65 s_0428 + 91 s_0748 => 5758 H+ + 2879 ADP + 5758 phosphate + 2879 GDP + 89 tRNA(Val), cytoplasmic + 103 tRNA(Ile), cytoplasmic + 141 tRNA(Leu), cytoplasmic + 17 tRNA(Trp), cytoplasmic + 27 tRNA(Met), cytoplasmic + 20 tRNA(Cys), cytoplasmic + 26 tRNA(His), cytoplasmic + 55 tRNA(Tyr), cytoplasmic + 78 tRNA(Ala), cytoplasmic + 77 tRNA(Asn), cytoplasmic + 42 tRNA(Gln), cytoplasmic + 70 tRNA(Gly), cytoplasmic + 81 tRNA(Lys), cytoplasmic + 83 tRNA(Phe), cytoplasmic + 64 tRNA(Pro), cytoplasmic + 160 tRNA(Ser), cytoplasmic + 74 tRNA(Thr), cytoplasmic + 76 tRNA(Asp), cytoplasmic + KLMA 50290 peptide + 65 s_1583 + 91 s_1591  (cytoplasm)

15376. r_KLMA_50295_peptide_translation
   3295 ATP + 6590 H2O + 3295 GTP + 58 Val-tRNA(Val) + 83 Ile-tRNA(Ile) + 154 Leu-tRNA(Leu) + 11 Trp-tRNA(Trp) + 43 Met-tRNA(Met) + 8 Cys-tRNA(Cys) + 31 His-tRNA(His) + 45 Tyr-tRNA(Tyr) + 155 Ala-tRNA(Ala) + 98 Asn-tRNA(Asn) + 111 Gln-tRNA(Gln) + 77 Gly-tRNA(Gly) + 113 Lys-tRNA(Lys) + 50 Phe-tRNA(Phe) + 98 Pro-tRNA(Pro) + 107 Ser-tRNA(Ser) + 104 Thr-tRNA(Thr) + 95 Asp-tRNA(Asp) + 88 s_0428 + 118 s_0748 => 6590 H+ + 3295 ADP + 6590 phosphate + 3295 GDP + 58 tRNA(Val), cytoplasmic + 83 tRNA(Ile), cytoplasmic + 154 tRNA(Leu), cytoplasmic + 11 tRNA(Trp), cytoplasmic + 43 tRNA(Met), cytoplasmic + 8 tRNA(Cys), cytoplasmic + 31 tRNA(His), cytoplasmic + 45 tRNA(Tyr), cytoplasmic + 155 tRNA(Ala), cytoplasmic + 98 tRNA(Asn), cytoplasmic + 111 tRNA(Gln), cytoplasmic + 77 tRNA(Gly), cytoplasmic + 113 tRNA(Lys), cytoplasmic + 50 tRNA(Phe), cytoplasmic + 98 tRNA(Pro), cytoplasmic + 107 tRNA(Ser), cytoplasmic + 104 tRNA(Thr), cytoplasmic + 95 tRNA(Asp), cytoplasmic + KLMA 50295 peptide + 88 s_1583 + 118 s_1591  (cytoplasm)

15377. r_KLMA_50296_peptide_translation
   539 ATP + 1078 H2O + 539 GTP + 20 Val-tRNA(Val) + 25 Ile-tRNA(Ile) + 21 Leu-tRNA(Leu) + 3 Met-tRNA(Met) + Cys-tRNA(Cys) + 2 His-tRNA(His) + 12 Tyr-tRNA(Tyr) + 33 Ala-tRNA(Ala) + 14 Asn-tRNA(Asn) + 8 Gln-tRNA(Gln) + 20 Gly-tRNA(Gly) + 21 Lys-tRNA(Lys) + 7 Phe-tRNA(Phe) + 9 Pro-tRNA(Pro) + 11 Ser-tRNA(Ser) + 17 Thr-tRNA(Thr) + 16 Asp-tRNA(Asp) + 12 s_0428 + 17 s_0748 => 1078 H+ + 539 ADP + 1078 phosphate + 539 GDP + 20 tRNA(Val), cytoplasmic + 25 tRNA(Ile), cytoplasmic + 21 tRNA(Leu), cytoplasmic + 3 tRNA(Met), cytoplasmic + tRNA(Cys), cytoplasmic + 2 tRNA(His), cytoplasmic + 12 tRNA(Tyr), cytoplasmic + 33 tRNA(Ala), cytoplasmic + 14 tRNA(Asn), cytoplasmic + 8 tRNA(Gln), cytoplasmic + 20 tRNA(Gly), cytoplasmic + 21 tRNA(Lys), cytoplasmic + 7 tRNA(Phe), cytoplasmic + 9 tRNA(Pro), cytoplasmic + 11 tRNA(Ser), cytoplasmic + 17 tRNA(Thr), cytoplasmic + 16 tRNA(Asp), cytoplasmic + KLMA 50296 peptide + 12 s_1583 + 17 s_1591  (cytoplasm)

15378. r_KLMA_50297_peptide_translation
   1153 ATP + 2306 H2O + 1153 GTP + 48 Val-tRNA(Val) + 38 Ile-tRNA(Ile) + 50 Leu-tRNA(Leu) + Trp-tRNA(Trp) + 14 Met-tRNA(Met) + 6 Cys-tRNA(Cys) + 15 His-tRNA(His) + 21 Tyr-tRNA(Tyr) + 45 Ala-tRNA(Ala) + 26 Asn-tRNA(Asn) + 16 Gln-tRNA(Gln) + 42 Gly-tRNA(Gly) + 31 Lys-tRNA(Lys) + 25 Phe-tRNA(Phe) + 24 Pro-tRNA(Pro) + 49 Ser-tRNA(Ser) + 29 Thr-tRNA(Thr) + 33 Asp-tRNA(Asp) + 30 s_0428 + 33 s_0748 => 2306 H+ + 1153 ADP + 2306 phosphate + 1153 GDP + 48 tRNA(Val), cytoplasmic + 38 tRNA(Ile), cytoplasmic + 50 tRNA(Leu), cytoplasmic + tRNA(Trp), cytoplasmic + 14 tRNA(Met), cytoplasmic + 6 tRNA(Cys), cytoplasmic + 15 tRNA(His), cytoplasmic + 21 tRNA(Tyr), cytoplasmic + 45 tRNA(Ala), cytoplasmic + 26 tRNA(Asn), cytoplasmic + 16 tRNA(Gln), cytoplasmic + 42 tRNA(Gly), cytoplasmic + 31 tRNA(Lys), cytoplasmic + 25 tRNA(Phe), cytoplasmic + 24 tRNA(Pro), cytoplasmic + 49 tRNA(Ser), cytoplasmic + 29 tRNA(Thr), cytoplasmic + 33 tRNA(Asp), cytoplasmic + KLMA 50297 peptide + 30 s_1583 + 33 s_1591  (cytoplasm)

15379. r_KLMA_50301_peptide_translation
   1187 ATP + 2374 H2O + 1187 GTP + 42 Val-tRNA(Val) + 36 Ile-tRNA(Ile) + 48 Leu-tRNA(Leu) + 5 Trp-tRNA(Trp) + 12 Met-tRNA(Met) + 11 Cys-tRNA(Cys) + 16 His-tRNA(His) + 11 Tyr-tRNA(Tyr) + 41 Ala-tRNA(Ala) + 37 Asn-tRNA(Asn) + 18 Gln-tRNA(Gln) + 49 Gly-tRNA(Gly) + 40 Lys-tRNA(Lys) + 26 Phe-tRNA(Phe) + 23 Pro-tRNA(Pro) + 47 Ser-tRNA(Ser) + 36 Thr-tRNA(Thr) + 36 Asp-tRNA(Asp) + 23 s_0428 + 36 s_0748 => 2374 H+ + 1187 ADP + 2374 phosphate + 1187 GDP + 42 tRNA(Val), cytoplasmic + 36 tRNA(Ile), cytoplasmic + 48 tRNA(Leu), cytoplasmic + 5 tRNA(Trp), cytoplasmic + 12 tRNA(Met), cytoplasmic + 11 tRNA(Cys), cytoplasmic + 16 tRNA(His), cytoplasmic + 11 tRNA(Tyr), cytoplasmic + 41 tRNA(Ala), cytoplasmic + 37 tRNA(Asn), cytoplasmic + 18 tRNA(Gln), cytoplasmic + 49 tRNA(Gly), cytoplasmic + 40 tRNA(Lys), cytoplasmic + 26 tRNA(Phe), cytoplasmic + 23 tRNA(Pro), cytoplasmic + 47 tRNA(Ser), cytoplasmic + 36 tRNA(Thr), cytoplasmic + 36 tRNA(Asp), cytoplasmic + KLMA 50301 peptide + 23 s_1583 + 36 s_1591  (cytoplasm)

15380. r_KLMA_50304_peptide_translation
   4281 ATP + 8562 H2O + 4281 GTP + 150 Val-tRNA(Val) + 136 Ile-tRNA(Ile) + 200 Leu-tRNA(Leu) + 25 Trp-tRNA(Trp) + 47 Met-tRNA(Met) + 36 Cys-tRNA(Cys) + 46 His-tRNA(His) + 61 Tyr-tRNA(Tyr) + 152 Ala-tRNA(Ala) + 93 Asn-tRNA(Asn) + 65 Gln-tRNA(Gln) + 170 Gly-tRNA(Gly) + 152 Lys-tRNA(Lys) + 77 Phe-tRNA(Phe) + 92 Pro-tRNA(Pro) + 150 Ser-tRNA(Ser) + 107 Thr-tRNA(Thr) + 140 Asp-tRNA(Asp) + 103 s_0428 + 138 s_0748 => 8562 H+ + 4281 ADP + 8562 phosphate + 4281 GDP + 150 tRNA(Val), cytoplasmic + 136 tRNA(Ile), cytoplasmic + 200 tRNA(Leu), cytoplasmic + 25 tRNA(Trp), cytoplasmic + 47 tRNA(Met), cytoplasmic + 36 tRNA(Cys), cytoplasmic + 46 tRNA(His), cytoplasmic + 61 tRNA(Tyr), cytoplasmic + 152 tRNA(Ala), cytoplasmic + 93 tRNA(Asn), cytoplasmic + 65 tRNA(Gln), cytoplasmic + 170 tRNA(Gly), cytoplasmic + 152 tRNA(Lys), cytoplasmic + 77 tRNA(Phe), cytoplasmic + 92 tRNA(Pro), cytoplasmic + 150 tRNA(Ser), cytoplasmic + 107 tRNA(Thr), cytoplasmic + 140 tRNA(Asp), cytoplasmic + KLMA 50304 peptide + 103 s_1583 + 138 s_1591  (cytoplasm)

15381. r_KLMA_50315_peptide_translation
   771 ATP + 1542 H2O + 771 GTP + 44 Val-tRNA(Val) + 16 Ile-tRNA(Ile) + 24 Leu-tRNA(Leu) + 3 Trp-tRNA(Trp) + 7 Met-tRNA(Met) + 13 Cys-tRNA(Cys) + 11 His-tRNA(His) + 6 Tyr-tRNA(Tyr) + 34 Ala-tRNA(Ala) + 9 Asn-tRNA(Asn) + 11 Gln-tRNA(Gln) + 44 Gly-tRNA(Gly) + 29 Lys-tRNA(Lys) + 16 Phe-tRNA(Phe) + 12 Pro-tRNA(Pro) + 21 Ser-tRNA(Ser) + 31 Thr-tRNA(Thr) + 24 Asp-tRNA(Asp) + 10 s_0428 + 20 s_0748 => 1542 H+ + 771 ADP + 1542 phosphate + 771 GDP + 44 tRNA(Val), cytoplasmic + 16 tRNA(Ile), cytoplasmic + 24 tRNA(Leu), cytoplasmic + 3 tRNA(Trp), cytoplasmic + 7 tRNA(Met), cytoplasmic + 13 tRNA(Cys), cytoplasmic + 11 tRNA(His), cytoplasmic + 6 tRNA(Tyr), cytoplasmic + 34 tRNA(Ala), cytoplasmic + 9 tRNA(Asn), cytoplasmic + 11 tRNA(Gln), cytoplasmic + 44 tRNA(Gly), cytoplasmic + 29 tRNA(Lys), cytoplasmic + 16 tRNA(Phe), cytoplasmic + 12 tRNA(Pro), cytoplasmic + 21 tRNA(Ser), cytoplasmic + 31 tRNA(Thr), cytoplasmic + 24 tRNA(Asp), cytoplasmic + KLMA 50315 peptide + 10 s_1583 + 20 s_1591  (cytoplasm)

15382. r_KLMA_50317_peptide_translation
   427 ATP + 854 H2O + 427 GTP + 14 Val-tRNA(Val) + 12 Ile-tRNA(Ile) + 19 Leu-tRNA(Leu) + 3 Trp-tRNA(Trp) + 4 Met-tRNA(Met) + 5 Cys-tRNA(Cys) + 4 His-tRNA(His) + 8 Tyr-tRNA(Tyr) + 10 Ala-tRNA(Ala) + 7 Asn-tRNA(Asn) + 8 Gln-tRNA(Gln) + 13 Gly-tRNA(Gly) + 11 Lys-tRNA(Lys) + 3 Phe-tRNA(Phe) + 4 Pro-tRNA(Pro) + 11 Ser-tRNA(Ser) + 6 Thr-tRNA(Thr) + 27 Asp-tRNA(Asp) + 13 s_0428 + 31 s_0748 => 854 H+ + 427 ADP + 854 phosphate + 427 GDP + 14 tRNA(Val), cytoplasmic + 12 tRNA(Ile), cytoplasmic + 19 tRNA(Leu), cytoplasmic + 3 tRNA(Trp), cytoplasmic + 4 tRNA(Met), cytoplasmic + 5 tRNA(Cys), cytoplasmic + 4 tRNA(His), cytoplasmic + 8 tRNA(Tyr), cytoplasmic + 10 tRNA(Ala), cytoplasmic + 7 tRNA(Asn), cytoplasmic + 8 tRNA(Gln), cytoplasmic + 13 tRNA(Gly), cytoplasmic + 11 tRNA(Lys), cytoplasmic + 3 tRNA(Phe), cytoplasmic + 4 tRNA(Pro), cytoplasmic + 11 tRNA(Ser), cytoplasmic + 6 tRNA(Thr), cytoplasmic + 27 tRNA(Asp), cytoplasmic + KLMA 50317 peptide + 13 s_1583 + 31 s_1591  (cytoplasm)

15383. r_KLMA_50327_peptide_translation
   1199 ATP + 2398 H2O + 1199 GTP + 49 Val-tRNA(Val) + 41 Ile-tRNA(Ile) + 64 Leu-tRNA(Leu) + 14 Trp-tRNA(Trp) + 14 Met-tRNA(Met) + 14 Cys-tRNA(Cys) + 12 His-tRNA(His) + 25 Tyr-tRNA(Tyr) + 40 Ala-tRNA(Ala) + 28 Asn-tRNA(Asn) + 15 Gln-tRNA(Gln) + 46 Gly-tRNA(Gly) + 31 Lys-tRNA(Lys) + 44 Phe-tRNA(Phe) + 20 Pro-tRNA(Pro) + 48 Ser-tRNA(Ser) + 30 Thr-tRNA(Thr) + 25 Asp-tRNA(Asp) + 14 s_0428 + 25 s_0748 => 2398 H+ + 1199 ADP + 2398 phosphate + 1199 GDP + 49 tRNA(Val), cytoplasmic + 41 tRNA(Ile), cytoplasmic + 64 tRNA(Leu), cytoplasmic + 14 tRNA(Trp), cytoplasmic + 14 tRNA(Met), cytoplasmic + 14 tRNA(Cys), cytoplasmic + 12 tRNA(His), cytoplasmic + 25 tRNA(Tyr), cytoplasmic + 40 tRNA(Ala), cytoplasmic + 28 tRNA(Asn), cytoplasmic + 15 tRNA(Gln), cytoplasmic + 46 tRNA(Gly), cytoplasmic + 31 tRNA(Lys), cytoplasmic + 44 tRNA(Phe), cytoplasmic + 20 tRNA(Pro), cytoplasmic + 48 tRNA(Ser), cytoplasmic + 30 tRNA(Thr), cytoplasmic + 25 tRNA(Asp), cytoplasmic + KLMA 50327 peptide + 14 s_1583 + 25 s_1591  (cytoplasm)

15384. r_KLMA_50328_peptide_translation
   1159 ATP + 2318 H2O + 1159 GTP + 36 Val-tRNA(Val) + 40 Ile-tRNA(Ile) + 54 Leu-tRNA(Leu) + 7 Trp-tRNA(Trp) + 13 Met-tRNA(Met) + 4 Cys-tRNA(Cys) + 12 His-tRNA(His) + 26 Tyr-tRNA(Tyr) + 40 Ala-tRNA(Ala) + 26 Asn-tRNA(Asn) + 19 Gln-tRNA(Gln) + 41 Gly-tRNA(Gly) + 39 Lys-tRNA(Lys) + 22 Phe-tRNA(Phe) + 33 Pro-tRNA(Pro) + 41 Ser-tRNA(Ser) + 35 Thr-tRNA(Thr) + 36 Asp-tRNA(Asp) + 17 s_0428 + 38 s_0748 => 2318 H+ + 1159 ADP + 2318 phosphate + 1159 GDP + 36 tRNA(Val), cytoplasmic + 40 tRNA(Ile), cytoplasmic + 54 tRNA(Leu), cytoplasmic + 7 tRNA(Trp), cytoplasmic + 13 tRNA(Met), cytoplasmic + 4 tRNA(Cys), cytoplasmic + 12 tRNA(His), cytoplasmic + 26 tRNA(Tyr), cytoplasmic + 40 tRNA(Ala), cytoplasmic + 26 tRNA(Asn), cytoplasmic + 19 tRNA(Gln), cytoplasmic + 41 tRNA(Gly), cytoplasmic + 39 tRNA(Lys), cytoplasmic + 22 tRNA(Phe), cytoplasmic + 33 tRNA(Pro), cytoplasmic + 41 tRNA(Ser), cytoplasmic + 35 tRNA(Thr), cytoplasmic + 36 tRNA(Asp), cytoplasmic + KLMA 50328 peptide + 17 s_1583 + 38 s_1591  (cytoplasm)

15385. r_KLMA_50332_peptide_translation
   1185 ATP + 2370 H2O + 1185 GTP + 46 Val-tRNA(Val) + 29 Ile-tRNA(Ile) + 55 Leu-tRNA(Leu) + 24 Trp-tRNA(Trp) + 14 Met-tRNA(Met) + 7 Cys-tRNA(Cys) + 8 His-tRNA(His) + 32 Tyr-tRNA(Tyr) + 39 Ala-tRNA(Ala) + 32 Asn-tRNA(Asn) + 16 Gln-tRNA(Gln) + 37 Gly-tRNA(Gly) + 40 Lys-tRNA(Lys) + 37 Phe-tRNA(Phe) + 15 Pro-tRNA(Pro) + 39 Ser-tRNA(Ser) + 33 Thr-tRNA(Thr) + 32 Asp-tRNA(Asp) + 26 s_0428 + 31 s_0748 => 2370 H+ + 1185 ADP + 2370 phosphate + 1185 GDP + 46 tRNA(Val), cytoplasmic + 29 tRNA(Ile), cytoplasmic + 55 tRNA(Leu), cytoplasmic + 24 tRNA(Trp), cytoplasmic + 14 tRNA(Met), cytoplasmic + 7 tRNA(Cys), cytoplasmic + 8 tRNA(His), cytoplasmic + 32 tRNA(Tyr), cytoplasmic + 39 tRNA(Ala), cytoplasmic + 32 tRNA(Asn), cytoplasmic + 16 tRNA(Gln), cytoplasmic + 37 tRNA(Gly), cytoplasmic + 40 tRNA(Lys), cytoplasmic + 37 tRNA(Phe), cytoplasmic + 15 tRNA(Pro), cytoplasmic + 39 tRNA(Ser), cytoplasmic + 33 tRNA(Thr), cytoplasmic + 32 tRNA(Asp), cytoplasmic + KLMA 50332 peptide + 26 s_1583 + 31 s_1591  (cytoplasm)